A KEGG organism pathway
Organism: Clavispora lusitaniae ATCC 42720 (Eukaryotes > Fungi > Ascomycetes > Pichiomycetes)
Projected from a reference pathway through KEGG orthologs, so not all of it need apply to this organism.

[Reaction sequence 1 (genes listed for only part of it)]
Step 1: (6Z,9Z,12Z,15Z,18Z,21Z)-Tetracosahexaenoyl-CoA => (2E,6Z,9Z,12Z,15Z,18Z,21Z)-Tetracosaheptaenoyl-CoA. (6Z,9Z,12Z,15Z,18Z,21Z)-Tetracosahexaenoyl-CoA + Oxygen <=> (2E,6Z,9Z,12Z,15Z,18Z,21Z)-Tetracosaheptaenoyl-CoA + Hydrogen peroxide (R07934, EC 1.3.3.6). Catalysed by acyl-CoA oxidase: CLUG_00156, CLUG_00696, CLUG_00697.
Step 2: (2E,6Z,9Z,12Z,15Z,18Z,21Z)-Tetracosaheptaenoyl-CoA => (3R,6Z,9Z,12Z,15Z,18Z,21Z)-3-Hydroxytetracosahexaenoyl-CoA. Reaction R07935. No gene is listed for this step.
Step 3: (3R,6Z,9Z,12Z,15Z,18Z,21Z)-3-Hydroxytetracosahexaenoyl-CoA => (6Z,9Z,12Z,15Z,18Z,21Z)-3-Oxotetracosahexaenoyl-CoA. Reaction R07936. No gene is listed for this step.
Step 4: (6Z,9Z,12Z,15Z,18Z,21Z)-3-Oxotetracosahexaenoyl-CoA => (4Z,7Z,10Z,13Z,16Z,19Z)-Docosahexaenoyl-CoA. (4Z,7Z,10Z,13Z,16Z,19Z)-Docosahexaenoyl-CoA + Acetyl-CoA <=> CoA + (6Z,9Z,12Z,15Z,18Z,21Z)-3-Oxotetracosahexaenoyl-CoA (R07937, EC 2.3.1.16). Catalysed by acetyl-CoA acyltransferase 1: CLUG_04882.
Step 5: New starting compound: (6Z,9Z,12Z,15Z,18Z)-Tetracosapentaenoyl-CoA => (2E,6Z,9Z,12Z,15Z,18Z)-Tetracosahexaenoyl-CoA. (6Z,9Z,12Z,15Z,18Z)-Tetracosapentaenoyl-CoA + Oxygen <=> (2E,6Z,9Z,12Z,15Z,18Z)-Tetracosahexaenoyl-CoA + Hydrogen peroxide (R07950, EC 1.3.3.6). Catalysed by acyl-CoA oxidase: CLUG_00156, CLUG_00696, CLUG_00697.
Step 6: (2E,6Z,9Z,12Z,15Z,18Z)-Tetracosahexaenoyl-CoA => (3R,6Z,9Z,12Z,15Z,18Z)-3-Hydroxytetracosapentaenoyl-CoA. Reaction R07951. No gene is listed for this step.
Step 7: (3R,6Z,9Z,12Z,15Z,18Z)-3-Hydroxytetracosapentaenoyl-CoA => (6Z,9Z,12Z,15Z,18Z)-3-Oxotetracosapentaenoyl-CoA. Reaction R07952. No gene is listed for this step.
Step 8: (6Z,9Z,12Z,15Z,18Z)-3-Oxotetracosapentaenoyl-CoA => (4Z,7Z,10Z,13Z,16Z)-Docosapentaenoyl-CoA. (4Z,7Z,10Z,13Z,16Z)-Docosapentaenoyl-CoA + Acetyl-CoA <=> CoA + (6Z,9Z,12Z,15Z,18Z)-3-Oxotetracosapentaenoyl-CoA (R07953, EC 2.3.1.16). Catalysed by acetyl-CoA acyltransferase 1: CLUG_04882.

[Further reactions]
Palmitoyl-CoA => 3-Oxostearoyl-CoA + CO2 + CoA. Malonyl-CoA + Palmitoyl-CoA <=> 3-Oxostearoyl-CoA + CoA + CO2 (R07758, EC 2.3.1.199). Catalysed by fatty acid elongase 2: CLUG_04704; fatty acid elongase 3: CLUG_01575.
3-Oxostearoyl-CoA + NADPH + H+ => NADP+ + 3-Hydroxyoctadecanoyl-CoA. 3-Oxostearoyl-CoA + NADPH + H+ <=> 3-Hydroxyoctadecanoyl-CoA + NADP+ (R07759, EC 1.1.1.330). Catalysed by 17beta-estradiol 17-dehydrogenase / very-long-chain 3-oxoacyl-CoA reductase: CLUG_05344.
3-Hydroxyoctadecanoyl-CoA => (2E)-Octadecenoyl-CoA. 3-Hydroxyoctadecanoyl-CoA <=> (2E)-Octadecenoyl-CoA + H2O (R07760, EC 4.2.1.134). Catalysed by very-long-chain (3R)-3-hydroxyacyl-CoA dehydratase: CLUG_00450.
NADPH + H+ + (2E)-Octadecenoyl-CoA => Stearoyl-CoA. (2E)-Octadecenoyl-CoA + NADPH + H+ <=> Stearoyl-CoA + NADP+ (R07761, EC 1.3.1.93). Catalysed by very-long-chain enoyl-CoA reductase: CLUG_00022.
Stearoyl-CoA => Oleoyl-CoA. Stearoyl-CoA + 2 Ferrocytochrome b5 + Oxygen + 2 H+ <=> Oleoyl-CoA + 2 Ferricytochrome b5 + 2 H2O (R02222, EC 1.14.19.1). Catalysed by stearoyl-CoA desaturase (Delta-9 desaturase): CLUG_00176, CLUG_05828.
Links Oleoyl-CoA and Linoleoyl-CoA. Oleoyl-CoA + 2 Ferrocytochrome b5 + Oxygen + 2 H+ <=> Linoleoyl-CoA + 2 Ferricytochrome b5 + 2 H2O (R11043, EC 1.14.19.6). Catalysed by omega-6 fatty acid desaturase / acyl-lipid omega-6 desaturase (Delta-12 desaturase): CLUG_01582.
Links Linoleoyl-CoA and (9Z,12Z,15Z)-Octadecatrienoyl-CoA. Linoleoyl-CoA + 2 Ferrocytochrome b5 + Oxygen + 2 H+ <=> (9Z,12Z,15Z)-Octadecatrienoyl-CoA + 2 Ferricytochrome b5 + 2 H2O (R12205, EC 1.14.19.-). Catalysed by omega-3 fatty acid desaturase (Delta-15 desaturase): CLUG_02242.
Palmitoyl-CoA => Palmitoleoyl-CoA. Palmitoyl-CoA + 2 Ferrocytochrome b5 + Oxygen + 2 H+ <=> Palmitoleoyl-CoA + 2 Ferricytochrome b5 + 2 H2O (R12173, EC 1.14.19.1). Catalysed by stearoyl-CoA desaturase (Delta-9 desaturase): CLUG_00176, CLUG_05828.

[Compounds on the reference map, across all species]
Palmitoyl-CoA; Arachidonate; Hexadecanoic acid; Stearoyl-CoA; Oleoyl-CoA; (9Z)-Octadecenoic acid; Oleoyl-[acyl-carrier protein]; Octadecanoic acid; Linoleate; Eicosanoyl-CoA; Linoleoyl-CoA; Arachidonyl-CoA; gamma-Linolenoyl-CoA; Dihomo-gamma-linolenate; 8,11,14-Eicosatrienoyl-CoA; Octadecanoyl-[acyl-carrier protein]; Hexadecanoyl-[acp]; Icosanoic acid; (6Z,9Z,12Z)-Octadecatrienoic acid; (9Z,12Z,15Z)-Octadecatrienoic acid; (5Z,8Z,11Z,14Z,17Z)-Icosapentaenoic acid; (4Z,7Z,10Z,13Z,16Z,19Z)-Docosahexaenoic acid; Docosanoic acid; Erucic acid; Tetracosanoic acid; (15Z)-Tetracosenoic acid; Linoleoyl-[acyl-carrier protein]; alpha-Linolenoyl-ACP; (9Z,12Z,15Z)-Octadecatrienoyl-CoA; (6Z,9Z,12Z,15Z)-Octadecatetraenoyl-CoA; (8Z,11Z,14Z,17Z)-Icosatetraenoyl-CoA; (5Z,8Z,11Z,14Z,17Z)-Icosapentaenoyl-CoA; (7Z,10Z,13Z,16Z,19Z)-Docosapentaenoyl-CoA; (9Z,12Z,15Z,18Z,21Z)-Tetracosapentaenoyl-CoA; (6Z,9Z,12Z,15Z,18Z,21Z)-Tetracosahexaenoyl-CoA; (4Z,7Z,10Z,13Z,16Z,19Z)-Docosahexaenoyl-CoA; (7Z,10Z,13Z,16Z)-Docosatetraenoyl-CoA; (9Z,12Z,15Z,18Z)-Tetracosatetraenoyl-CoA; (6Z,9Z,12Z,15Z,18Z)-Tetracosapentaenoyl-CoA; (4Z,7Z,10Z,13Z,16Z)-Docosapentaenoyl-CoA; (11Z,14Z,17Z)-Icosatrienoyl-CoA; (11Z,14Z)-Icosadienoyl-CoA; (7Z,10Z,13Z,16Z,19Z)-Docosapentaenoic acid; Icosatrienoic acid; Icosadienoic acid; Icosenoic acid; Adrenic acid; Docosanoyl-CoA; Tetracosanoyl-CoA; Icosenoyl-CoA; Docosenoyl-CoA; Tetracosenoyl-CoA; (13Z,16Z)-Docosadienoic acid; (13Z,16Z)-Docosadienoyl-CoA; Ximenoyl-CoA; Palmitoleoyl-CoA; Cerotoyl-CoA; Montanoyl-CoA; (6Z,9Z)-Octadecadienoyl-CoA; (8Z,11Z)-Icosadienoyl-CoA; (5Z,8Z,11Z)-Icosatrienoyl-CoA; (7Z,10Z,13Z)-Docosatrienoyl-CoA; Sapienoyl-CoA; cis-Vaccenoyl-CoA; Paullinoyl-CoA; (11Z,14Z,17Z,20Z,23Z)-Hexacosapentaenoyl-CoA; (13Z,16Z,19Z,22Z,25Z)-Octacosapentaenoyl-CoA; (8Z,11Z,14Z,17Z,20Z,23Z)-Hexacosahexaenoyl-CoA; (10Z,13Z,16Z,19Z,22Z,25Z)-Octacosahexaenoyl-CoA; (11Z,14Z,17Z,20Z)-Hexacosatetraenoyl-CoA; (13Z,16Z,19Z,22Z)-Octacosatetraenoyl-CoA; (8Z,11Z,14Z,17Z,20Z)-Hexacosapentaenoyl-CoA; (10Z,13Z,16Z,19Z,22Z)-Octacosapentaenoyl-CoA; (6Z,9Z)-Hexadecadienoyl-CoA

The pathway described above: Biosynthesis of unsaturated fatty acids - Clavispora lusitaniae ATCC 42720
KEGG pathway clu01040
Class: Metabolism > Lipid metabolism

[Modules complete in this genome]
Fatty acid elongation in endoplasmic reticulum (M00415)
